Butanoate metabolism in Saccharomyces cerevisiae S288C
Subsystem of Model Exported from COBRA Toolbox (hongzhonglu/yeast_GEM_multi_omics_analysis), a genome-scale metabolic model of Saccharomyces cerevisiae S288C. It holds 6 reactions and 5 genes.

- (R,R)-2,3-butanediol + NAD ⇌ (R)-acetoin + H+ + NADH in the cytoplasm. (R,R)-butanediol dehydrogenase, encoded by BDH1 [YAL060W].
- 2 acetaldehyde → (R)-acetoin in the cytoplasm. acetaldehyde condensation, encoded by PDC6 [YGR087C] or PDC1 [YLR044C] or PDC5 [YLR134W].
- H+ + NADH + diacetyl → (R)-acetoin + NAD in the cytoplasm. (R)-Acetoin:NAD+ oxidoreductase, encoded by BDH2 [YAL061W]. added after new annotation (PR #142) | rxnDirection curated (PR #227)
- NAD + (R)-acetoin ⇌ H+ + diacetyl + NADH in the cytoplasm. Probable diacetyl reductase [(R)-acetoin forming] 2 (EC 1.1.1.303), encoded by BDH2 [YAL061W]. added after new annotation (PR #142)
- ATP + coenzyme A + acetoacetate → acetoacetyl-CoA + AMP + diphosphate in the cytoplasm. Acetoacetate:CoA ligase (AMP-forming), no gene assigned.
- NAD + meso-2,3-butanediol ⇌ H+ + NADH + acetoin in the cytoplasm. meso-2,3-butanediol dehydrogenase, encoded by BDH2 [YAL061W] or BDH1 [YAL060W]. New rxns from databases curation (PR #304)